AGORA2 Salmonella enterica subsp enterica serovar Agona str 63 H 87: Sphingolipid metabolism
Organism: Salmonella enterica subsp enterica serovar Agona str 63 H 87
10 reactions and 7 genes.

- N-Acetyl-D-galactosaminyl-1,4-beta-N-acetylneuraminyl-2,3-alpha-D- galactosyl-1,4-beta-D-glucosylceramide + H2O <=> N-acetylneuraminate + GA2 in the cytosol. N-Acetyl-D-galactosaminyl-(N-acetylneuraminyl)-D-galactosyl-D-glucosylceramide Hydrolase, encoded by SA63_RS13305 or WP_000871527.1.
- beta-D-Galactosyl-1,4-beta-D-glucosylceramide + N-acetylneuraminate <=> alpha-N-acetylneuraminosyl-(2->3)-beta-D-galactosyl-(1->4)-beta-D-glucosylceramide(1-) + H2O in the cytosol. (N-Acetylneuraminyl)-D-galactosyl-D-glucosylceramide hydrolase, encoded by SA63_RS13305 or WP_000871527.1.
- ceramide 1-phosphate(2-) + H2O => N-acylsphingosine + phosphate in the cytosol. Phosphatidate Phosphatase (EC 3.1.3.4), encoded by WP_000830109.1.
- N-acylsphingosine + Phosphatidylcholine => diglyceride + sphingomyelin betaine in the cytosol. Sphingomyelin Synthase (Homo Sapiens), encoded by WP_000458893.1.
- H2O + sphingomyelin betaine => choline phosphate(1-) + N-acylsphingosine + H+ in the cytosol. Sphingomyelin Phosphodiesterase (EC 3.1.4.12), encoded by SA63_RS13600 or WP_000589380.1.
- Phosphodimethylethanolamine + S-Adenosyl-L-methionine <=> S-Adenosyl-L-homocysteine + choline phosphate(1-) in the cytosol. S-Adenosyl-L-Methionine:Phosphodimethylethanolamine N-Methyltransferase (EC 2.1.1.103), encoded by WP_000138962.1.
- N-methylethanolaminium phosphate(1-) + S-Adenosyl-L-methionine <=> Phosphodimethylethanolamine + S-Adenosyl-L-homocysteine + 2 H+ in the cytosol. S-Adenosyl-L-Methionine:Methylethanolamine Phosphate N-Methyltransferase (EC 2.1.1.103), encoded by WP_000138962.1.
- H2O + sphingosine 1-phosphate(1-) => phosphate + sphingosine(1+) in the cytosol. Phosphatidate Phosphatase (EC 3.1.3.4), encoded by WP_000830109.1.
- N-acetylneuraminosyl-D-galactosyl-N-acetyl-D-galactosaminyl-(N-acetylneuraminosyl)-D-galactosyl-D-glucosylceramide dianion + H2O => N-acetylneuraminate + ganglioside GM1 in the cytosol. Sialidase, Cytosol (Neu2), encoded by SA63_RS13305 or WP_000871527.1.
- H2O + (2S,3R)-2-azaniumyl-3-hydroxyoctadecyl phosphate => phosphate + sphinganine(1+) in the cytosol. 3-Sn-Phosphatidate Phosphohydrolase Sphingolipid Metabolism (EC 3.1.3.4), encoded by WP_000830109.1.